One subsystem of Nostoc-punctiforme (paromita98/RECONSTRUCTION-OF-GENOME-SCALE-METABOLIC-MODEL), a genome-scale metabolic model of Nostoc punctiforme: 26 reactions and 8 genes.

reaction | equation | compartment | EC | gene rule | PMID
2,5-dioxopentanoate:NADP+ 5-oxidoreductase | H2O + NADP + 2,5-Dioxopentanoate <-> 2 H+ + 2-Oxoglutarate + NADPH | cytosol | 1.2.1.26 | NC_010628_1_1438451_1439875 or NC_010628_1_5750450_5749086 or NC_010628_1_6551287_6552795 or NC_010628_1_981508_982773 | -
Acetaldehyde:NAD+ oxidoreductase | H2O + NAD + Acetaldehyde -> 2 H+ + NADH + Acetate | cytosol | 1.2.1.3, 1.1.1.70 | NC_010628_1_1438406_1439881 or NC_010628_1_6551287_6552795 or NC_010628_1_981508_982773 | -
Acetate:CoA ligase (AMP-forming) | ATP + CoA + Acetate -> PPi + H+ + AMP + Acetyl-CoA | cytosol | 6.2.1.1 | NC_010628_1_7747440_7745488 | -
ATP:acetate adenylyltransferase | ATP + Acetate -> PPi + Acetyl adenylate | cytosol | 6.2.1.1 | NC_010628_1_7747440_7745488 | -
acetyl adenylate:CoA acetyltransferase | CoA + Acetyl adenylate -> H+ + AMP + Acetyl-CoA | cytosol | 6.2.1.1 | NC_010628_1_7747440_7745488 | -
3-aminopropanal:NAD+ oxidoreductase | 2 H+ + NADH + beta-Alanine <-> H2O + NAD + 3-Aminopropanal | cytosol | 1.2.1.3, 1.1.1.70 | NC_010628_1_1438406_1439881 or NC_010628_1_6551287_6552795 or NC_010628_1_981508_982773 | -
D-Glyceraldehyde:NAD+ oxidoreductase | H2O + NAD + D-Glyceraldehyde -> 2 H+ + NADH + Glycerate | cytosol | 1.2.1.3, 1.1.1.70 | NC_010628_1_1438439_1439884 or NC_010628_1_6551287_6552795 or NC_010628_1_981508_982773 | -
4-Aminobutyraldehyde:NAD+ oxidoreductase | H2O + NADP + 4-Aminobutanal -> 2 H+ + NADPH + GABA | cytosol | 1.2.1.3, 1.1.1.70 | NC_010628_1_1438439_1439884 or NC_010628_1_6551287_6552795 or NC_010628_1_981508_982773 | -
4-aminobutanal:NAD+ 1-oxidoreductase | H2O + NAD + 4-Aminobutanal -> 2 H+ + NADH + GABA | cytosol | 1.2.1.3, 1.1.1.70 | NC_010628_1_1438439_1439884 or NC_010628_1_6551287_6552795 or NC_010628_1_981508_982773 | -
Indole-3-acetaldehyde:NAD+ oxidoreductase | H2O + NAD + Indoleacetaldehyde <-> 2 H+ + NADH + Indoleacetate | cytosol | 1.2.1.3, 1.1.1.70 | NC_010628_1_1438439_1439884 or NC_010628_1_6551287_6552795 or NC_010628_1_981508_982773 | -
2-Propyn-1-al:NAD+ oxidoreductase | H2O + NAD + 2-Propyn-1-al <-> 2 H+ + NADH + Propynoate | cytosol | 1.2.1.3, 1.1.1.70 | NC_010628_1_1438439_1439884 or NC_010628_1_6551287_6552795 or NC_010628_1_981508_982773 | -
D-Glucuronolactone:NAD+ oxidoreductase | 2 H2O + NAD + Glucurone -> 3 H+ + NADH + D-Glucarate | cytosol | 1.2.1.3, 1.1.1.70 | NC_010628_1_1438439_1439884 or NC_010628_1_6551287_6552795 or NC_010628_1_981508_982773 | -
4-Trimethylammoniobutanal:NAD+ 1-oxidoreductase | H2O + NAD + 4-Trimethylammoniobutanal <-> 2 H+ + NADH + gamma-butyrobetaine | cytosol | 1.2.1.3, 1.1.1.70 | NC_010628_1_1438448_1439881 or NC_010628_1_5750450_5749086 or NC_010628_1_6551287_6552795 or NC_010628_1_981508_982773 | -
3,4-Dihydroxyphenylacetaldehyde:NAD+ oxidoreductase | H2O + NAD + Protocatechuatealdehyde <-> 2 H+ + NADH + Homoprotocatechuate | cytosol | 1.2.1.3, 1.1.1.70 | NC_010628_1_1438448_1439881 or NC_010628_1_6551287_6552795 or NC_010628_1_981508_982773 | -
(S)-Methylmalonate semialdehyde:NAD+ oxidoreductase | H2O + NAD + 3-Oxo-2-methylpropanoate <-> 2 H+ + NADH + Methylmalonate | cytosol | 1.2.1.3, 1.1.1.70 | NC_010628_1_1438439_1439884 or NC_010628_1_6551287_6552795 or NC_010628_1_981508_982773 | -
Imidazole acetaldehyde:NAD+ oxidoreductase | H2O + NAD + Imidazole acetaldehyde <-> 2 H+ + NADH + 4-Imidazoleacetate | cytosol | 1.2.1.3, 1.1.1.70 | NC_010628_1_1438439_1439884 or NC_010628_1_6551287_6552795 or NC_010628_1_981508_982773 | -
3alpha,7alpha-Dihydroxy-5beta-cholestan-26-al:NAD+ oxidoreductase | H2O + NAD + 3alpha,7alpha-Dihydroxy-5beta-cholestan-26-al <-> 2 H+ + NADH + 3alpha,7alpha-Dihydroxy-5beta-cholestanate | cytosol | 1.2.1.3, 1.1.1.70 | NC_010628_1_1438439_1439884 or NC_010628_1_6551287_6552795 or NC_010628_1_981508_982773 | -
3,4-Dihydroxymandelaldehyde:NAD+ oxidoreductase | H2O + NAD + 3,4-Dihydroxymandelaldehyde <-> 2 H+ + NADH + Dihydroxymandelic acid | cytosol | 1.2.1.3, 1.1.1.70 | NC_010628_1_1438406_1439881 or NC_010628_1_6551287_6552795 or NC_010628_1_981508_982773 | -
3-Methoxy-4-hydroxyphenylglycolaldehyde:NAD+ oxidoreductase | H2O + NAD + 3-Methoxy-4-hydroxyphenylglycolaldehyde <-> 2 H+ + NADH + Vanillylmandelic acid | cytosol | 1.2.1.3, 1.1.1.70 | NC_010628_1_1438406_1439881 or NC_010628_1_6551287_6552795 or NC_010628_1_981508_982773 | -
5-Hydroxyindoleacetaldehyde:NAD+ oxidoreductase | H2O + NAD + 5-Hydroxyindoleacetaldehyde <-> 2 H+ + NADH + 5-Hydroxyindoleacetate | cytosol | 1.2.1.3, 1.1.1.70 | NC_010628_1_1438439_1439884 or NC_010628_1_6551287_6552795 or NC_010628_1_981508_982773 | -
N4-Acetylaminobutanal:NAD+ oxidoreductase | H2O + NAD + N4-Acetylaminobutanal <-> 2 H+ + NADH + 4-Acetamidobutanoate | cytosol | 1.2.1.3, 1.1.1.70 | NC_010628_1_1438439_1439884 or NC_010628_1_6551287_6552795 or NC_010628_1_981508_982773 | -
Chloroacetaldehyde:NAD+ oxidoreductase | H2O + NAD + 2-Chloroethanal <-> 2 H+ + NADH + Chloroacetic acid | cytosol | 1.2.1.3, 1.1.1.70 | NC_010628_1_1438439_1439884 or NC_010628_1_6551287_6552795 or NC_010628_1_981508_982773 | -
Aldehyde:NAD+ oxidoreductase | H2O + NAD + Perillaldehyde <-> 2 H+ + NADH + Perillic acid | cytosol | 1.2.1.3, 1.1.1.70 | NC_010628_1_1438439_1439884 or NC_010628_1_6551287_6552795 or NC_010628_1_981508_982773 | -
1-octanal dehydrogenase (NAD+) | H2O + NAD + octanal <-> 2 H+ + NADH + octanoate | cytosol | 1.2.1.3, 1.1.1.70 | NC_010628_1_1438439_1439884 or NC_010628_1_6551287_6552795 or NC_010628_1_981508_982773 | -
fatty aldehyde dehydrogenase | H2O + NAD + 1-Octanal <-> 2 H+ + NADH + octanoate | cytosol | 1.2.1.3, 1.1.1.70 | NC_010628_1_1438439_1439884 or NC_010628_1_6551287_6552795 or NC_010628_1_981508_982773 | -
3-Butyn-1-al:NAD+ oxidoreductase | H2O + NAD + 3-Butyn-1-al <-> 2 H+ + NADH + 3-Butynoate | cytosol | 1.2.1.3, 1.1.1.70 | NC_010628_1_1438439_1439884 or NC_010628_1_6551287_6552795 or NC_010628_1_981508_982773 | -

Subsystem: ethanol degradation III